Path2Models BMID000000142087: Vitamin B6 metabolism
Organism: Bacillus thuringiensis serovar kurstaki str. HD73
9 reactions and 5 genes.
The model assigns no subsystems; reactions are grouped by the KEGG pathway of their KEGG reaction, so a group may be only a fragment of its pathway. Arrows are two-way because the pipeline did not curate directions.

reaction | equation | compartment | EC | gene rule | PMID
MNXR4534_i: ATP:pyridoxal 5'-phosphotransferase | H(+) + pyridoxamine 5'-phosphate(1-) + ADP ⇌ ATP + pyridoxaminium(1+) | intracellular | 2.7.1.35 | HD73_5826 | -
MNXR3064_i: pyridoxamine-5'-phosphate phosphohydrolase | H2O + pyridoxamine 5'-phosphate(1-) ⇌ pyridoxaminium(1+) + phosphate | intracellular | 3.1.3.74 | HD73_5826 | -
MNXR4539_i: ATP:pyridoxine 5'-phosphotransferase | H(+) + pyridoxine 5'-phosphate(2-) + ADP ⇌ ATP + pyridoxine | intracellular | 2.7.1.-, 2.7.1.35 | HD73_5826 | -
MNXR4141_i: pyridoxine-5'-phosphate phosphohydrolase | H2O + pyridoxine 5'-phosphate(2-) ⇌ pyridoxine + phosphate | intracellular | 3.1.3.74 | HD73_5826 | -
MNXR239_i: O-Phospho-4-hydroxy-L-threonine phospho-lyase (adding water) | H2O + 4-(phosphonooxy)-L-threonine ⇌ 4-hydroxy-L-threonine + phosphate | intracellular | 4.2.3.1 | HD73_2131 | -
MNXR32039_i: O-Phospho-4-hydroxy-L-threonine:2-oxoglutarate aminotransferase | 2-oxoglutarate + 4-(phosphonooxy)-L-threonine ⇌ (R)-3-hydroxy-2-oxo-4-(phosphonatoooxy)butanoate + L-glutamate | intracellular | 2.6.1.52 | HD73_2760 | -
MNXR60414_i: Pyridoxal 5-phosphate synthase | H(+) + pyridoxal 5'-phosphate + 3 H2O + L-glutamate + phosphate ⇌ D-ribulose 5-phosphate(2-) + L-glutamine zwitterion + D-glyceraldehyde 3-phosphate | intracellular | 4.3.3.6 | HD73_0012 or HD73_0011 | -
MNXR4538_i: ATP:pyridoxal 5'-phosphotransferase | H(+) + pyridoxal 5'-phosphate + ADP ⇌ ATP + pyridoxal | intracellular | 2.7.1.35 | HD73_5826 | -
MNXR4543_i: pyridoxal-5'-phosphate phosphohydrolase | pyridoxal + phosphate ⇌ pyridoxal 5'-phosphate + H2O | intracellular | 3.1.3.74 | HD73_5826 | -

Genes: HD73_0012, HD73_0011, HD73_5826, HD73_2131, HD73_2760